Glycolysis / Gluconeogenesis in Homo sapiens
Subsystem of blankName (kaist-sbml/BtaSBML2964), a genome-scale metabolic model of Homo sapiens. It holds 38 reactions and 81 genes.

1. ethanol:NAD+ oxidoreductase, EC 1.1.1.1, 1.1.1.71
   ethanol + NAD+ → acetaldehyde + H+ + NADH  (cytosol)
   Genes: ADHFE1 or ADH6 or PTGR3 or ADH1A or ADH7 or ADH1B or ADH5 or ADH4 or ADH1C
   Evidence: PMID 10868354, 12491384, 12818203, 14674758, 15289102, 15299346, 15327949, 15682493, 15713978

2. Acetaldehyde:NADP+ oxidoreductase, EC 1.2.1.5
   acetaldehyde + H2O + NADP+ → acetate + 2 H+ + NADPH  (cytosol)
   Genes: ALDH3B1 or ALDH3A1 or ALDH3B2 or ALDH1A3
   Evidence: PMID 16411662, 2060039, 7779080, 8155713, 8605195, 9228057

3. Acetate:CoA ligase (AMP-forming), EC 6.2.1.1
   acetate + ATP + CoA → acetyl-CoA + AMP + PPi  (cytosol)
   Genes: ACSS2
   Evidence: PMID 10843999, 11150295, 2884217, 4737256, 5995

4. ATP:acetate adenylyltransferase, EC 6.2.1.1
   acetate + ATP + H+ → acetyl adenylate + PPi  (cytosol)
   Genes: ACSS2
   Evidence: PMID 10843999, 14086739, 238571, 2901103

5. acetyl adenylate:CoA acetyltransferase, EC 6.2.1.1
   acetyl adenylate + CoA → acetyl-CoA + AMP + H+  (cytosol)
   Genes: ACSS2
   Evidence: PMID 10843999, 14086739, 238571, 2901103

6. Ethanol:NADP+ oxidoreductase, EC 1.1.1.2
   ethanol + NADP+ → acetaldehyde + H+ + NADPH  (cytosol)
   Genes: AKR1A1

7. pyruvate:NAD+ 2-oxidoreductase (CoA-acetylating), EC 1.2.4.1, 2.3.1.12, 1.8.1.4, 1.2.1.51
   CoA + NAD+ + pyruvate → acetyl-CoA + CO2 + NADH  (mitochondria)
   Genes: DLD and PDHX and (PDHA1 or PDHA2) and DLAT and PDHB
   Evidence: PMID 11079566, 2643922, 8548923, 2249846

8. (S)-Lactate:NAD+ oxidoreductase, EC 1.1.1.27
   H+ + NADH + pyruvate ⇌ L-lactate + NAD+  (peroxisome)
   Genes: LDHB or LDHA or UEVLD or LDHC or LDHAL6A or LDHAL6B
   Evidence: PMID 12042361, 17045662, 7449128, 9927705

9. Acetaldehyde:NAD+ oxidoreductase, EC 1.2.1.3
   acetaldehyde + H2O + NAD+ → acetate + 2 H+ + NADH  (mitochondria)
   Genes: ALDH3A2 or ALDH2 or ALDH1B1 or ALDH9A1 or ALDH7A1

10. Acetate:CoA ligase (AMP-forming), EC 6.2.1.1
   acetate + ATP + CoA → acetyl-CoA + AMP + PPi  (mitochondria)
   Genes: ACSS3 or ACSS1
   Evidence: PMID 10843999, 11150295, 2884217, 4737256, 5995

11. 2-Oxopropanal:NADP+ oxidoreductase, EC 1.2.1.49
   H2O + methylglyoxal + NADP+ → 2 H+ + NADPH + pyruvate  (cytosol)
   Genes: PTGR3
   Evidence: PMID 20958, 4383524, 4391087, 6014, 7107625, 7107626, 7144586, 7763257, 7993370

12. (S)-Lactate:NAD+ oxidoreductase, EC 1.1.1.27
   H+ + NADH + pyruvate ⇌ L-lactate + NAD+  (cytosol)
   Genes: LDHB or LDHA or UEVLD or LDHC or LDHAL6A or LDHAL6B
   Evidence: PMID 12042361, 17045662, 7449128, 9927705

13. 2-phospho-D-glycerate hydro-lyase (phosphoenolpyruvate-forming), EC 4.2.1.11
   2-phospho-D-glycerate ⇌ H2O + PEP  (cytosol)
   Genes: ENO1 or ENO3 or ENO2
   Evidence: PMID 3536714, 7357031

14. ATP:pyruvate 2-O-phosphotransferase, EC 2.7.1.40
   ADP + H+ + PEP → ATP + pyruvate  (cytosol)
   Genes: PKM or TMEM54 or PKLR or HCN3
   Evidence: PMID 1009117, 7154942

15. D-phosphoglycerate 2,3-phosphomutase, EC 5.4.2.11
   2-phospho-D-glycerate ⇌ 3-phospho-D-glycerate  (cytosol)
   Genes: PGAM2 or PGAM1 or BPGM or PGAM4
   Evidence: PMID 2840859, 6322090, 9688259

16. ATP:3-phospho-D-glycerate 1-phosphotransferase, EC 2.7.2.3
   1,3-bisphospho-D-glycerate + ADP ⇌ 3-phospho-D-glycerate + ATP  (cytosol)
   Genes: CRISP3 or PGK1 or MIA3 or PGK2
   Evidence: PMID 367367, 4203909

17. 3-Phospho-D-glyceroyl phosphate phosphohydrolase, EC 3.6.1.7
   1,3-bisphospho-D-glycerate + H2O → 3-phospho-D-glycerate + H+ + Pi  (cytosol)
   Genes: ACYP1 or ACYP2

18. 3-phospho-D-glycerate 1,2-phosphomutase, EC 5.4.2.1, 5.4.2.4
   1,3-bisphospho-D-glycerate → 2,3-bisphospho-D-glycerate + H+  (cytosol)
   Genes: PGAM2 or PGAM1 or BPGM or PGAM4

19. 2,3-bisphospho-D-glycerate 2-phosphohydrolase, EC 3.1.3.13
   2,3-bisphospho-D-glycerate + H2O → 3-phospho-D-glycerate + Pi  (cytosol)
   Genes: BPGM

20. D-glyceraldehyde-3-phosphate:NAD+ oxidoreductase (phosphorylating), EC 1.2.1.12
   1,3-bisphospho-D-glycerate + H+ + NADH ⇌ GAP + NAD+ + Pi  (cytosol)
   Genes: GAPDHS or GAPDH
   Evidence: PMID 12027953, 14993695, 3370218, 7144574

21. D-fructose-1,6-bisphosphate D-glyceraldehyde-3-phosphate-lyase (glycerone-phosphate-forming), EC 4.1.2.13
   DHAP + GAP ⇌ fructose-1,6-bisphosphate  (cytosol)
   Genes: ALDOC or ALDOB or ALDOA or LOC112694756
   Evidence: PMID 10641038, 10797566, 12417303, 12676688, 1392515, 2752067

22. D-Fructose-1,6-bisphosphate 1-phosphohydrolase, EC 3.1.3.11
   fructose-1,6-bisphosphate + H2O → fructose-6-phosphate + Pi  (cytosol)
   Genes: FBP2 or FBP1
   Evidence: PMID 15295071, 214743, 3032541

23. ATP:D-fructose-6-phosphate 1-phosphotransferase, EC 2.7.1.11
   ATP + fructose-6-phosphate → ADP + fructose-1,6-bisphosphate + H+  (cytosol)
   Genes: PFKP or PFKL or PFKM
   Evidence: PMID 12049998, 5667967

24. UTP:D-fructose-6-phosphate 1-phosphotransferase, EC 2.7.1.11
   fructose-6-phosphate + UTP → fructose-1,6-bisphosphate + H+ + UDP  (cytosol)
   Genes: PFKP or PFKL or PFKM or CFAP410
   Evidence: PMID 11945275, 4276999

25. D-glucose-6-phosphate aldose-ketose-isomerase, EC 5.3.1.9
   fructose-6-phosphate ⇌ glucose-6-phosphate  (cytosol)
   Genes: GPI
   Evidence: PMID 2272676, 2843500

26. alpha-D-glucose 1,6-phosphomutase, EC 5.4.2.2, 5.4.2.5, 5.4.2.6, 5.2.2.2
   glucose-1-phosphate ⇌ glucose-6-phosphate  (cytosol)
   Genes: PGM1 or PGM5 or PGM2
   Evidence: PMID 600270

27. D-glyceraldehyde-3-phosphate aldose-ketose-isomerase, EC 5.3.1.1
   DHAP ⇌ GAP  (cytosol)
   Genes: TPI1
   Evidence: PMID 1168838, 15262334, 15522269, 1959537, 2339591

28. pyruvate:[dihydrolipoyllysine-residue acetyltransferase]-lipoyllysine 2-oxidoreductase (decarboxylating, acceptor-acetylating), EC 1.2.4.1
   H+ + lipoamide + pyruvate → CO2 + S-acetyldihydrolipoamide  (mitochondria)
   Genes: (PDHA1 and PDHB) or (PDHA2 and PDHB)
   Evidence: PMID 18032470, 2323578, 2748588

29. acetyl-CoA:enzyme N6-(dihydrolipoyl)lysine S-acetyltransferase, EC 2.3.1.12
   CoA + S-acetyldihydrolipoamide → acetyl-CoA + dihydrolipoamide  (mitochondria)
   Genes: (DLD and PDHA1 and DLAT and PDHB) or (DLD and DLAT and PDHA2 and PDHB)
   Evidence: PMID 12108679, 14741190

30. D-glucose 1-epimerase, EC 5.1.3.3
   beta-D-glucose ⇌ glucose  (cytosol)
   Genes: GALM

31. ATP:D-glucose 6-phosphotransferase, EC 2.7.1.1, 2.7.1.2, 2.7.1.147
   ATP + glucose → ADP + glucose-6-phosphate + H+  (cytosol)
   Genes: GCK or HKDC1 or HK1 or HK2 or HK3
   Evidence: PMID 16906315, 7061426, 7150652, 8717435

32. ADP:D-glucose 6-phosphotransferase, EC 2.7.1.147
   ADP + glucose → AMP + glucose-6-phosphate + H+  (cytosol)
   Genes: ADPGK

33. MAR08360, EC 1.11.1.6
   ethanol + H2O2 → acetaldehyde + 2 H2O  (peroxisome)
   Genes: CAT

34. MAR08757
   ethanol + H+ + NADPH + O2 → acetaldehyde + 2 H2O + NADP+  (cytosol)
   Genes: CYP2E1

35. Glycerol-3-Phosphate Dehydrogenase (FAD), Mitochondrial, EC 1.1.99.5
   FAD [mitochondria] + sn-glycerol-3-phosphate [cytosol] → DHAP [cytosol] + FADH2 [mitochondria]
   Genes: GPD2
   Evidence: PMID 11385633, 8549872

36. sedoheptulose 1,7-bisphosphate D-glyceraldehyde-3-phosphate-lyase, EC 4.1.2.13
   DHAP + erythrose-4-phosphate → sedoheptulose-1,7-bisphosphate  (cytosol)
   Genes: ALDOC or ALDOB or ALDOA or LOC112694756
   Evidence: PMID 10214945, 2198022, 4052378, 4084320, 6952783

37. D-Glucose-6-phosphate phosphohydrolase, EC 3.1.3.9
   glucose-6-phosphate + H2O → glucose + Pi  (endoplasmic reticulum)
   Genes: G6PC1 or G6PC3 or G6PC2
   Evidence: PMID 12101013, 12485600, 1662952, 6291517, 6321405, 6935637

38. MAR08652, EC 3.1.3.9
   carbamoyl-phosphate + glucose → CO2 + glucose-6-phosphate + NH3  (endoplasmic reticulum)
   Genes: G6PC1 or G6PC3 or G6PC2

Genes: ADHFE1, ADH6, PTGR3, ADH1A, ADH7, ADH1B, ADH5, ADH4, ADH1C, AKR1A1, ACSS2, ACSS3, ACSS1, DLD, PDHX, PDHA1, PDHA2, DLAT, PDHB, LDHB, LDHA, UEVLD, LDHC, LDHAL6A, LDHAL6B, ALDH3B1, ALDH3A1, ALDH3B2, ALDH1A3, ALDH3A2, ALDH2, ALDH1B1, ALDH9A1, ALDH7A1, PFKP, PFKL, PFKM, CFAP410, ALDOC, ALDOB, ALDOA, LOC112694756, PKM, TMEM54, PKLR, HCN3, ENO1, ENO3, ENO2, PGAM2, PGAM1, BPGM, PGAM4, CRISP3, PGK1, MIA3, PGK2, ACYP1, ACYP2, GAPDHS, GAPDH, FBP2, FBP1, GPI, TPI1, GCK, HKDC1, HK1, HK2, HK3, PGM1, PGM5, PGM2, G6PC1, G6PC3, G6PC2, GALM, ADPGK, CAT, CYP2E1, GPD2